One subsystem of Psychrobacter_sp_S40_bc35_testmultiplegenomes (TheMEMOLab/SalmonMicrobialGenomeAtlas_SMGA), a genome-scale metabolic model of an organism or community that the file does not name: 4 reactions and 7 genes.
The model file names no subsystems; reactions are grouped by the subsystem or pathway that their identifiers have in BiGG, VMH, KEGG or MetaCyc, so a group may be only a fragment of its pathway.

1. L aspartate 1 carboxy lyase beta alanine forming, EC 4.1.1.11, 4.1.1.15
   H+ + L-Aspartate → CO2 + Beta-Alanine  (cytosol)
   Genes: Psychrobacter_sp._S40_bc35__testmultiplegenomes.RAST.CDS.1255

2. 3 aminopropanal NAD plus oxidoreductase, EC 1.2.1.-, 1.2.1.19, 1.2.1.3
   2 H+ + NADH + Beta-Alanine ⇌ H2O + NAD+ + Beta-Aminopropion aldehyde  (cytosol)
   Genes: Psychrobacter_sp._S40_bc35__testmultiplegenomes.RAST.CDS.148 or Psychrobacter_sp._S40_bc35__testmultiplegenomes.RAST.CDS.2831 or Psychrobacter_sp._S40_bc35__testmultiplegenomes.RAST.CDS.2272 or Psychrobacter_sp._S40_bc35__testmultiplegenomes.RAST.CDS.2332

3. Pantoate beta alanine ligase AMP forming, EC 6.3.2.1
   ATP + Beta-Alanine + pant_R → 2 H+ + Diphosphate + AMP + pnto_R  (cytosol)
   Genes: Psychrobacter_sp._S40_bc35__testmultiplegenomes.RAST.CDS.1168

4. 3 Oxopropanoate NAD plus oxidoreductase decarboxylating CoA acetylating, EC 1.2.1.18, 1.2.1.27
   NAD+ + CoA + Malonate semialdehyde ⇌ CO2 + NADH + Acetyl-CoA  (cytosol)
   Genes: Psychrobacter_sp._S40_bc35__testmultiplegenomes.RAST.CDS.2349

Subsystem: beta-Alanine metabolism